Path2Models BMID000000141743: Reactions with no subsystem (part 4 of 8)
Organism: Klebsiella oxytoca (strain ATCC 8724 / DSM 4798 / JCM 20051 / NBRC 3318 / NRRL B-199 / KCTC 1686)
1122 reactions and 886 genes.

420. MNXR37998_i, EC 3.1.13.1
   a tRNA precursor with a 5' extension and a long 3' trailer ⇌ a tRNA precursor with a 5' extension and a short 3' extension + a nucleoside monophosphate  (intracellular)
   Genes: MetaCyc_GH6O_819_MONOMER or MetaCyc_GH6O_3757_MONOMER or MetaCyc_GH6O_4483_MONOMER or MetaCyc_GH6O_5324_MONOMER

421. MNXR19665_i, EC 3.1.26.5
   a tRNA precursor with a 5' extension and a short 3' extension ⇌ a single-stranded RNA + a tRNA precursor with a short 3' extension  (intracellular)
   Genes: MetaCyc_GH6O_819_MONOMER or MetaCyc_GH6O_1325_MONOMER or MetaCyc_GH6O_4483_MONOMER or MetaCyc_GH6O_5324_MONOMER

422. MNXR24321_i, EC 3.1.26.12
   RNase E mRNA processing substrate ⇌ RNase E processing product mRNA + a single-stranded RNA  (intracellular)
   Genes: MetaCyc_GH6O_819_MONOMER or MetaCyc_GH6O_3513_MONOMER or MetaCyc_GH6O_4483_MONOMER or MetaCyc_GH6O_5324_MONOMER

423. MNXR19661_i, EC 3.1.26.12
   RNase E degradation substrate mRNA ⇌ a single-stranded RNA  (intracellular)
   Genes: MetaCyc_GH6O_819_MONOMER or MetaCyc_GH6O_3513_MONOMER or MetaCyc_GH6O_4483_MONOMER or MetaCyc_GH6O_5324_MONOMER

424. MNXR24322_i, EC 3.1.26.12
   5S rRNA + 2 a single-stranded RNA ⇌ 9S rRNA  (intracellular)
   Genes: MetaCyc_GH6O_819_MONOMER or MetaCyc_GH6O_3513_MONOMER or MetaCyc_GH6O_4483_MONOMER or MetaCyc_GH6O_5324_MONOMER

425. MNXR24308_i, EC 3.1.26.5
   a tRNA precursor with a 5' extension ⇌ a single-stranded RNA + an uncharged tRNA  (intracellular)
   Genes: MetaCyc_GH6O_819_MONOMER or MetaCyc_GH6O_1325_MONOMER or MetaCyc_GH6O_4483_MONOMER or MetaCyc_GH6O_5324_MONOMER

426. MNXR24323_i, EC 3.1.26.12
   RNase G degradation substrate mRNA ⇌ 2 a single-stranded RNA  (intracellular)
   Genes: MetaCyc_GH6O_819_MONOMER or MetaCyc_GH6O_3513_MONOMER or MetaCyc_GH6O_4483_MONOMER or MetaCyc_GH6O_5324_MONOMER

427. MNXR19663_i, EC 3.1.26.3
   RNase III mRNA processing substrate ⇌ RNase III processing product mRNA + 2 a single-stranded RNA  (intracellular)
   Genes: MetaCyc_GH6O_819_MONOMER or MetaCyc_GH6O_4483_MONOMER or MetaCyc_GH6O_5324_MONOMER or MetaCyc_GH6O_5579_MONOMER

428. MNXR38000_i, EC 2.7.7.56
   ribonucleoside diphosphate + an uncharged tRNA ⇌ a tRNA precursor with a short 3' extension + phosphate  (intracellular)
   Genes: MetaCyc_GH6O_620_MONOMER or MetaCyc_GH6O_1204_MONOMER

429. MNXR38002_i, EC 3.1.13.5
   a tRNA precursor with a short 3' extension ⇌ an uncharged tRNA + a nucleoside monophosphate  (intracellular)
   Genes: MetaCyc_GH6O_4774_MONOMER

430. MNXR61639_i, EC 3.1.13.3
   H2O + oligonucleotide ⇌ a nucleoside monophosphate  (intracellular)
   Genes: MetaCyc_GH6O_1793_MONOMER

431. MNXR37944_i, EC 3.1.13.1
   a tRNA precursor with a 5' extension and a long 3' trailer ⇌ a tRNA precursor with a 5' extension + a nucleoside monophosphate  (intracellular)
   Genes: MetaCyc_GH6O_3757_MONOMER

432. MNXR38001_i, EC 3.1.13.5
   a tRNA precursor with a 5' extension and a short 3' extension ⇌ a tRNA precursor with a 5' extension + a nucleoside monophosphate  (intracellular)
   Genes: MetaCyc_GH6O_4774_MONOMER

433. MNXR38004_i, EC 3.1.13.1
   a nucleoside monophosphate ⇌ mutated tRNA  (intracellular)
   Genes: MetaCyc_GH6O_3757_MONOMER

434. MNXR36846_i, EC 3.1.11.2
   DNA ⇌ DNA + a nucleoside monophosphate  (intracellular)
   Genes: MetaCyc_GH6O_3691_MONOMER

435. MNXR36848_i, EC 3.1.13.1
   a nucleoside monophosphate ⇌ RNase II degradation substrate mRNA  (intracellular)
   Genes: MetaCyc_GH6O_819_MONOMER or MetaCyc_GH6O_3757_MONOMER or MetaCyc_GH6O_4483_MONOMER or MetaCyc_GH6O_5324_MONOMER

436. MNXR37948_i, EC 3.1.11.-
   DNA ⇌ a nucleoside monophosphate  (intracellular)
   Genes: MetaCyc_GH6O_2397_MONOMER

437. MNXR61655_i, EC 3.1.26.4
   H2O + a RNA-DNA hybrid ⇌ DNA + a nucleoside monophosphate  (intracellular)
   Genes: MetaCyc_GH6O_2346_MONOMER

438. MNXR36946_i, EC 3.6.1.19
   H2O + ribonucleoside triphosphate ⇌ H(+) + diphosphate(3-) + a nucleoside monophosphate  (intracellular)
   Genes: MetaCyc_GH6O_237_MONOMER or MetaCyc_GH6O_2237_MONOMER

439. MNXR61640_i, EC 3.1.13.5
   a nucleoside monophosphate + polynucleotide ⇌ a tRNA precursor  (intracellular)
   Genes: MetaCyc_GH6O_4774_MONOMER

440. MNXR24844_i, EC 2.7.7.72
   ATP + a tRNA precursor + 2 CTP(3-) ⇌ 3 diphosphate(3-) + a tRNA containing a 3' CCA end  (intracellular)
   Genes: MetaCyc_GH6O_620_MONOMER

441. MNXR23630_i, EC 2.7.7.66
   diphosphate(3-) + a malonate decarboxylase holo-[acyl-carrier-protein] ⇌ a malonate decarboxylase apo-[acyl-carrier protein] + 2'-(5''-triphosphoribosyl)-3'-dephospho-CoA  (intracellular)
   Genes: MetaCyc_GH6O_2190_MONOMER or MetaCyc_GH6O_4396_MONOMER

442. MNXR61616_i, EC 2.7.7.61
   2 H(+) + a citrate lyase apo-[acyl-carrier protein] + 2'-(5''-triphosphoribosyl)-3'-dephospho-CoA ⇌ diphosphate(3-) + a citrate lyase holo-[acyl-carrier protein]  (intracellular)

443. GTP:GTP guanylyltransferase, EC 2.7.7.65
   2 diphosphate(3-) + c-di-GMP(2-) ⇌ 2 GTP  (intracellular)
   Genes: MetaCyc_GH6O_1086_MONOMER or MetaCyc_GH6O_1616_MONOMER or MetaCyc_GH6O_1983_MONOMER or MetaCyc_GH6O_2089_MONOMER or MetaCyc_GH6O_3434_MONOMER or MetaCyc_GH6O_3624_MONOMER or MetaCyc_GH6O_3628_MONOMER or MetaCyc_GH6O_3644_MONOMER or MetaCyc_GH6O_4310_MONOMER or MetaCyc_GH6O_4386_MONOMER or MetaCyc_GH6O_4472_MONOMER or MetaCyc_GH6O_4899_MONOMER or MetaCyc_GH6O_5030_MONOMER

444. MNXR63196_i, EC 6.3.4.19
   2 H(+) + diphosphate(3-) + AMP + a [tRNAIle2]-2-lysidine34 ⇌ a [tRNAIle2]-cytidine34 + ATP + L-lysinium(1+)  (intracellular)
   Genes: MetaCyc_GH6O_2352_MONOMER

445. MNXR24126_i
   diphosphate(3-) + AMP + a tRNA 2-thiouridine34 + a [TusE sulfur carrier protein]-L-cysteine ⇌ a tRNA uridine34 + a [TusE sulfur carrier protein]-S-sulfanylcysteine + ATP  (intracellular)
   Genes: MetaCyc_GH6O_3573_MONOMER

446. MNXR21397_i, EC 6.3.1.-
   H(+) + diphosphate(3-) + N-acetylmuramoyl-L-alanyl-D-isoglutaminyl-N-(β-D-asparaginyl)-L-lysyl-D-alanyl-D-alanine-diphosphoundecaprenyl-N-acetylglucosamine + AMP ⇌ N-acetylmuramoyl-L-alanyl-D-isoglutaminyl-N-(β-D-asparatyl)-L-lysyl-D-alanyl-D-alanine-diphosphoundecaprenyl-N-acetylglucosamine + NH4(+) + ATP  (intracellular)
   Genes: MetaCyc_GH6O_1362_MONOMER

447. L-glutamate:ferredoxin oxidoreductase (deaminating), EC 1.4.7.1
   3 H(+) + NH4(+) + 2 reduced ferredoxin + 2-oxoglutarate ⇌ 2 oxidized ferredoxin + H2O + L-glutamate  (intracellular)
   Genes: MetaCyc_GH6O_781_MONOMER or MetaCyc_GH6O_782_MONOMER

448. Ferredoxin:NADP+ oxidoreductase, EC 1.18.1.2
   H(+) + 2 reduced ferredoxin + NADP(+) ⇌ 2 oxidized ferredoxin + NADPH  (intracellular)
   Genes: MetaCyc_GH6O_1216_MONOMER

449. MNXR61480_i, EC 1.2.7.3
   CO(2) + 2 reduced ferredoxin + succinyl-CoA ⇌ CoA + 2 oxidized ferredoxin + 2-oxoglutarate  (intracellular)

450. MNXR3069_i, EC 1.1.1.42
   D-threo-isocitrate(3-) + NADP(+) ⇌ CO(2) + 2-oxoglutarate + NADPH  (intracellular)
   Genes: MetaCyc_GH6O_3576_MONOMER or MetaCyc_GH6O_3627_MONOMER

451. MNXR61606_i, EC 2.6.1.57
   2-oxoglutarate + aromatic amino acid ⇌ L-glutamate + an aromatic oxo-acid  (intracellular)
   Genes: MetaCyc_GH6O_1695_MONOMER or MetaCyc_GH6O_3279_MONOMER

452. MNXR37935_i, EC 6.3.2.17
   a 5,10-methylene-tetrahydrofolate + ATP + L-glutamate ⇌ a 5,10-methylene-tetrahydrofolate + ADP + phosphate  (intracellular)
   Genes: MetaCyc_GH6O_5378_MONOMER

453. MNXR37110_i, EC 6.3.2.17
   ATP + an N10-formyl-tetrahydrofolate + L-glutamate ⇌ ADP + an N10-formyl-tetrahydrofolate + phosphate  (intracellular)
   Genes: MetaCyc_GH6O_5378_MONOMER

454. MNXR37108_i, EC 6.3.2.17
   a tetrahydrofolate-glutamate + ATP + L-glutamate ⇌ a tetrahydrofolate-glutamate + ADP + phosphate  (intracellular)
   Genes: MetaCyc_GH6O_5378_MONOMER

455. MNXR63924_i, EC 2.4.1.-
   2 H(+) + diphosphate(3-) + AMP + glutamyl-queuosine at position 34 of a tRNAAsp ⇌ ATP + L-glutamate + queuosine at position 34 of a tRNAAsp  (intracellular)
   Genes: MetaCyc_GH6O_2289_MONOMER

456. MNXR38010_i, EC 6.3.2.-
   ATP + alpha-N-peptidyl-L-glutamate + L-glutamate ⇌ a [protein] α-L-glu-α-L-glu + ADP + phosphate  (intracellular)
   Genes: MetaCyc_GH6O_3196_MONOMER

457. putrescine aminotransferase, EC 2.6.1.82
   putrescine + 2-oxoglutarate ⇌ 1-pyrroline + H2O + L-glutamate  (intracellular)
   Genes: MetaCyc_GH6O_651_MONOMER

458. R07408, EC 1.4.3.10, 1.5.99.6, 2.6.1.82
   1-pyrroline + H2O ⇌ 4-ammoniobutanal  (intracellular)

459. MNXR35949_i, EC 3.4.19.9
   H2O + a glutathione-toxin conjugate ⇌ a [Cys-Gly]-S-conjugate + L-glutamate  (intracellular)
   Genes: MetaCyc_GH6O_969_MONOMER

460. MNXR36124_i, EC 3.4.11.2
   S-alkyl-L-cysteine + glycine ⇌ a [Cys-Gly]-S-conjugate + H2O  (intracellular)
   Genes: MetaCyc_GH6O_3283_MONOMER

461. MNXR19607_i, EC 1.2.4.2
   2 H(+) + a [2-oxoglutarate dehydrogenase E2 protein] N6-lipoyl-L-lysine + 2-oxoglutarate ⇌ a [2-oxoglutarate dehydrogenase E2 protein] N6-S-succinyldihydrolipoyl-L-lysine + CO(2)  (intracellular)
   Genes: MetaCyc_GH6O_2051_MONOMER or MetaCyc_GH6O_2052_MONOMER or MetaCyc_GH6O_2975_MONOMER

462. MNXR63852_i, EC 2.3.1.61
   H(+) + a [2-oxoglutarate dehydrogenase E2 protein] N6-dihydrolipoyl-L-lysine + succinyl-CoA ⇌ CoA + a [2-oxoglutarate dehydrogenase E2 protein] N6-S-succinyldihydrolipoyl-L-lysine  (intracellular)
   Genes: MetaCyc_GH6O_2975_MONOMER or MetaCyc_GH6O_2976_MONOMER

463. R03758, EC 1.1.1.103
   2 H(+) + L-2-amino-3-oxobutanoate ⇌ ammonioacetone + CO(2)  (intracellular)

464. MNXR20832_i, EC 1.14.13.1
   2 H(+) + NADH(2-) + 5-methylsalicylate + dioxygen ⇌ CO(2) + H2O + NAD(+) + 4-methylcatechol  (intracellular)
   Genes: MetaCyc_GH6O_5201_MONOMER

465. MNXR20554_i, EC 1.2.4.4
   (S)-3-methyl-2-oxovalerate + an [apo BCAA dehydrogenase E2 protein] N6-lipoyl-L-lysine ⇌ [lipoamide acyltransferase] N6-S-[2-methylbutanoyl]dihydrolipoyl-L-lysine + CO(2)  (intracellular)

466. MNXR37192_i, EC 2.3.1.168
   2-methylbutanoyl-CoA + an [apo BCAA dehydrogenase E2 protein] N6-dihydrolipoyl-L-lysine ⇌ [lipoamide acyltransferase] N6-S-[2-methylbutanoyl]dihydrolipoyl-L-lysine + CoA  (intracellular)

467. (S)-3-methyl-2-oxopentanoate:NAD+ 2-oxidoreductase (CoA-methylbutanoylating), EC 1.2.1.-, 1.2.1.25
   CoA + (S)-3-methyl-2-oxovalerate + NAD(+) ⇌ NADH(2-) + CO(2) + 2-methylbutanoyl-CoA  (intracellular)
   Genes: MetaCyc_GH6O_2254_MONOMER

468. MNXR61463_i, EC 1.2.4.4
   H(+) + 3-methyl-2-oxobutanoate + an [apo BCAA dehydrogenase E2 protein] N6-lipoyl-L-lysine ⇌ an [apo BCAA dehydrogenase E2 protein] N6-S-[2-methylpropanoyl]dihydrolipoyl-L-lysine + CO(2)  (intracellular)

469. MNXR19382_i, EC 2.3.1.168
   isobutyryl-CoA + an [apo BCAA dehydrogenase E2 protein] N6-dihydrolipoyl-L-lysine ⇌ an [apo BCAA dehydrogenase E2 protein] N6-S-[2-methylpropanoyl]dihydrolipoyl-L-lysine + CoA  (intracellular)

470. MNXR63289_i
   H(+) + 2-acetyllactate + an oxidized electron acceptor ⇌ CO(2) + butane-2,3-dione + AH2  (intracellular)

471. MNXR62003_i, EC 1.1.99.13
   AH2 + 3'-ketolactose ⇌ an oxidized electron acceptor + alpha-lactose  (intracellular)

472. AMP,sulfite:acceptor oxidoreductase (adenosine-5'-phosphosulfate-forming), EC 1.8.99.2
   2 H(+) + AMP + HSO(3)(-) + an oxidized electron acceptor ⇌ AH2 + adenosine 5'-phosphosulfate  (intracellular)
   Genes: MetaCyc_GH6O_229_MONOMER

473. D-amino-acid:(acceptor) oxidoreductase (deaminating), EC 1.4.99.1
   H2O + a D-amino acid + an oxidized electron acceptor ⇌ H(+) + NH4(+) + AH2 + a 2-oxocarboxylate  (intracellular)
   Genes: MetaCyc_GH6O_4762_MONOMER

474. MNXR62255_i
   2 H(+) + ascorbate + an oxidized electron acceptor ⇌ AH2 + Ascorbate radical  (intracellular)

475. MNXR58323_i, EC 1.14.19.-, 1.14.19.6
   2 H2O + linoleate + an oxidized electron acceptor ⇌ AH2 + oleate + dioxygen  (intracellular)
   Genes: MetaCyc_GH6O_4746_MONOMER

476. MNXR62777_i, EC 1.3.99.-
   H(+) + AH2 + N-methylmyosmine ⇌ (S)-nicotine + an oxidized electron acceptor  (intracellular)

477. MNXR62780_i
   H2O + an oxidized electron acceptor + 4-oxo-4-(pyridin-3-yl)butanoate ⇌ AH2 + 4-(6-hydroxypyridin-3-yl)-4-oxobutanoate  (intracellular)

478. formate:acceptor oxidoreductase, EC 1.1.99.33
   H(+) + formate + an oxidized electron acceptor ⇌ CO(2) + AH2  (intracellular)
   Genes: MetaCyc_GH6O_1398_MONOMER or MetaCyc_GH6O_1399_MONOMER or MetaCyc_GH6O_1401_MONOMER or MetaCyc_GH6O_4574_MONOMER or MetaCyc_GH6O_4727_MONOMER or MetaCyc_GH6O_4728_MONOMER

479. MNXR62055_i, EC 1.14.-.-
   H2O + 3-demethylubiquinol-8 + an oxidized electron acceptor ⇌ 5-methoxy-2-methyl-3-octaprenylhydroquinone + AH2 + dioxygen  (intracellular)
   Genes: MetaCyc_GH6O_2916_MONOMER

480. (R)-2-hydroxy-acid:acceptor 2-oxidoreductase, EC 1.1.99.6
   pyruvate + AH2 ⇌ (R)-lactate + an oxidized electron acceptor  (intracellular)
   Genes: MetaCyc_GH6O_1042_MONOMER or MetaCyc_GH6O_2865_MONOMER

481. MNXR49244_i, EC 1.1.5.-
   pyruvate + an electron-transfer-related quinol ⇌ an electron-transfer-related quinone + (R)-lactate  (intracellular)
   Genes: MetaCyc_GH6O_3897_MONOMER or MetaCyc_GH6O_5190_MONOMER

482. MNXR49865_i, EC 1.1.5.3
   glycerone phosphate + an electron-transfer-related quinol ⇌ an electron-transfer-related quinone + sn-glycerol 3-phosphate(2-)  (intracellular)
   Genes: MetaCyc_GH6O_955_MONOMER or MetaCyc_GH6O_5299_MONOMER or MetaCyc_GH6O_5300_MONOMER or MetaCyc_GH6O_5301_MONOMER

483. MNXR49238_i, EC 1.4.5.-
   NH4(+) + pyruvate + an electron-transfer-related quinol ⇌ D-alanine zwitterion + H2O + an electron-transfer-related quinone  (intracellular)

484. MNXR62325_i, EC 1.4.5.1
   H2O + an electron-transfer-related quinone + a D-amino acid ⇌ NH4(+) + a 2-oxocarboxylate + an electron-transfer-related quinol  (intracellular)
   Genes: MetaCyc_GH6O_4762_MONOMER

485. 2-oxo-acid carboxy-lyase (aldehyde-forming), EC 4.1.1.1
   H(+) + a 2-oxocarboxylate ⇌ CO(2) + aldehyde  (intracellular)
   Genes: MetaCyc_GH6O_2051_MONOMER or MetaCyc_GH6O_2052_MONOMER

486. 3-methyl-2-oxobutanoate:NAD+ oxidoreductase (CoA-mehtylpropanoylating), EC 1.2.1.25
   CoA + 3-methyl-2-oxobutanoate + NAD(+) ⇌ NADH(2-) + CO(2) + isobutyryl-CoA  (intracellular)

487. MNXR22552_i, EC 1.1.1.-
   NADH(2-) + CO(2) + D-ribulose 5-phosphate(2-) ⇌ 6-phosphonatooxy-D-gluconate + NAD(+)  (intracellular)

488. MNXR24159_i, EC 1.-.-.-
   NADH(2-) + Ox-Hybrid-Cluster-Proteins ⇌ Red-Hybrid-Cluster-Proteins + NAD(+)  (intracellular)
   Genes: MetaCyc_GH6O_3219_MONOMER

489. MNXR6913_i, EC 1.1.1.56
   H(+) + NADH(2-) + D-ribulose ⇌ D-ribitol + NAD(+)  (intracellular)
   Genes: MetaCyc_GH6O_5160_MONOMER

490. MNXR64148_i, EC 1.2.1.-
   H2O + fatty aldehyde + NAD(+) ⇌ 2 H(+) + NADH(2-) + a straight chain 2,3,4-saturated fatty acid  (intracellular)

491. MNXR64149_i, EC 6.2.1.-
   diphosphate(3-) + AMP + a straight chain 2,3,4-saturated fatty acyl CoA ⇌ CoA + ATP + a straight chain 2,3,4-saturated fatty acid  (intracellular)
   Genes: MetaCyc_GH6O_407_MONOMER or MetaCyc_GH6O_4775_MONOMER

492. RXN66-479
   phytenal: C20H38O + NAD(+) + H2O ⇌ phytenate: C20H37O2 + NADH(2-) + 2 H(+)  (intracellular)

493. MNXR26379_i, EC 1.17.1.4
   2 H(+) + NADH(2-) + urate ⇌ 9H-xanthine + H2O + NAD(+)  (intracellular)
   Genes: MetaCyc_GH6O_4731_MONOMER

494. MNXR37190_i, EC 1.1.1.17
   H(+) + NADH(2-) + beta-D-fructofuranose 6-phosphate(2-) ⇌ NAD(+) + D-mannitol 1-phosphate  (intracellular)
   Genes: MetaCyc_GH6O_1163_MONOMER

495. MNXR19173_i, EC 1.1.1.145
   H(+) + NADH(2-) + a 3-oxo-δ5-steroid ⇌ a 3β-hydroxy-δ5-steroid + NAD(+)  (intracellular)
   Genes: MetaCyc_GH6O_4171_MONOMER

496. MNXR61625_i
   CoA + 2-oxoglutarate + NAD(+) ⇌ NADH(2-) + CO(2) + succinyl-CoA  (intracellular)
   Genes: MetaCyc_GH6O_2975_MONOMER

497. MNXR64155_i, EC 2.8.3.5
   acetoacetate + succinyl-CoA ⇌ succinate(2-) + acetoacetyl-CoA  (intracellular)
   Genes: MetaCyc_GH6O_4414_MONOMER

498. MNXR61851_i, EC 2.3.1.9
   CoA + acetoacetyl-CoA ⇌ 2 acetyl-CoA(4-)  (intracellular)
   Genes: MetaCyc_GH6O_410_MONOMER or MetaCyc_GH6O_428_MONOMER or MetaCyc_GH6O_4412_MONOMER

499. RXN-13870
   3-amino-4-hydroxybenzoate: C7H6NO3 + acetyl-CoA(4-) ⇌ 3-acetylamino-4-hydroxybenzoate: C9H8NO4 + CoA  (intracellular)
   Genes: MetaCyc_GH6O_3935_MONOMER

500. RXN-13871
   3-amino-4-hydroxybenzaldehyde + acetyl-CoA(4-) ⇌ 3-acetylamino-4-hydroxybenzaldehyde: C9H9NO3 + CoA  (intracellular)
   Genes: MetaCyc_GH6O_3935_MONOMER

501. MNXR61888_i, EC 2.3.1.5
   aromatic amine + acetyl-CoA(4-) ⇌ CoA + N-phenylacetamide  (intracellular)
   Genes: MetaCyc_GH6O_3935_MONOMER

502. MNXR22325_i, EC 2.3.1.16
   CoA + 3,22-dioxochol-4-en-24-oyl-CoA ⇌ acetyl-CoA(4-) + 3-oxo-23,24-bisnorchol-4-en-22-oyl-CoA  (intracellular)
   Genes: MetaCyc_GH6O_1586_MONOMER or MetaCyc_GH6O_3957_MONOMER or MetaCyc_GH6O_5397_MONOMER

503. MNXR62627_i, EC 2.3.1.16
   CoA + 3-oxohexanoyl-CoA ⇌ acetyl-CoA(4-) + butanoyl-CoA  (intracellular)
   Genes: MetaCyc_GH6O_1586_MONOMER or MetaCyc_GH6O_3957_MONOMER or MetaCyc_GH6O_5397_MONOMER

504. MNXR21332_i, EC 2.3.1.16
   CoA + 4-hydroxybenzoyl-acetyl-CoA ⇌ acetyl-CoA(4-) + 4-hydroxybenzoyl-CoA(4-)  (intracellular)
   Genes: MetaCyc_GH6O_1586_MONOMER or MetaCyc_GH6O_3957_MONOMER or MetaCyc_GH6O_5397_MONOMER

505. MNXR63113_i, EC 2.3.1.16
   CoA + 3-oxodecanoyl-CoA ⇌ acetyl-CoA(4-) + octanoyl-CoA(4-)  (intracellular)
   Genes: MetaCyc_GH6O_1586_MONOMER or MetaCyc_GH6O_3957_MONOMER or MetaCyc_GH6O_5397_MONOMER

506. MNXR61995_i, EC 2.3.1.16
   CoA + 3-oxo-fatty acyl-CoA(4-) ⇌ acetyl-CoA(4-) + a 2,3,4-saturated fatty acyl CoA  (intracellular)
   Genes: MetaCyc_GH6O_1586_MONOMER or MetaCyc_GH6O_3957_MONOMER or MetaCyc_GH6O_5397_MONOMER

507. MNXR62625_i, EC 2.3.1.9
   CoA + β-ketovaleryl-CoA ⇌ acetyl-CoA(4-) + propanoyl-CoA  (intracellular)
   Genes: MetaCyc_GH6O_410_MONOMER or MetaCyc_GH6O_428_MONOMER or MetaCyc_GH6O_4412_MONOMER

508. MNXR63834_i, EC 2.3.1.176
   CoA + 3α,7α-dihydroxy-24-oxo-5β-cholestanoyl CoA ⇌ chenodeoxycholoyl-CoA + propanoyl-CoA  (intracellular)
   Genes: MetaCyc_GH6O_1586_MONOMER or MetaCyc_GH6O_5397_MONOMER

509. MNXR61505_i, EC 2.3.1.176
   CoA + 3alpha,7alpha,12alpha-trihydroxy-24-oxo-5beta-cholestan-26-oyl-CoA(4-) ⇌ choloyl-CoA + propanoyl-CoA  (intracellular)
   Genes: MetaCyc_GH6O_1586_MONOMER or MetaCyc_GH6O_5397_MONOMER

510. MNXR62028_i, EC 2.3.1.9
   CoA + 2-methylacetoacetyl-CoA(4-) ⇌ acetyl-CoA(4-) + propanoyl-CoA  (intracellular)
   Genes: MetaCyc_GH6O_410_MONOMER or MetaCyc_GH6O_428_MONOMER or MetaCyc_GH6O_4412_MONOMER

511. MNXR61996_i, EC 2.3.1.-
   formate + propanoyl-CoA ⇌ CoA + 2-oxobutanoate  (intracellular)
   Genes: MetaCyc_GH6O_3255_MONOMER

512. MNXR5580_i, EC 4.4.1.1
   NH4(+) + 2-oxobutanoate ⇌ L-homoserine zwitterion  (intracellular)
   Genes: MetaCyc_GH6O_568_MONOMER

513. RXN-14049
   L-homoserine zwitterion ⇌ H(+) + 2-aminobut-2-enoate: C4H6NO2 + H2O  (intracellular)
   Genes: MetaCyc_GH6O_568_MONOMER

514. RXN-14048
   L-cystathionine dizwitterion ⇌ H(+) + 2-aminobut-2-enoate: C4H6NO2 + L-cysteine zwitterion  (intracellular)
   Genes: MetaCyc_GH6O_568_MONOMER

515. R02508, EC 2.5.1.48
   H(+) + succinate(2-) + cystathionine ⇌ L-cysteine zwitterion + O-succinyl-L-homoserinate(1-)  (intracellular)
   Genes: KOX_07310

516. MNXR20243_i, EC 2.5.1.-
   O-phosphonato-L-homoserine(2-) + L-cysteine zwitterion ⇌ L-cystathionine dizwitterion + phosphate  (intracellular)
   Genes: MetaCyc_GH6O_1473_MONOMER

517. MNXR62297_i
   8 H(+) + 3 S-adenosyl-L-methionine + 3 L-cysteine zwitterion + NADPH + salicylate-adenylate + malonyl-CoA ⇌ CoA + AMP + 3 S-adenosyl-L-homocysteine + 8 H2O + yersiniabactin + NADP(+)  (intracellular)
   Genes: MetaCyc_GH6O_4190_MONOMER

518. MNXR57401_i, EC 2.1.1.191
   H(+) + 5-methylcytosine1962 in 23S rRNA + S-adenosyl-L-homocysteine ⇌ cytosine1962 in 23S rRNA + S-adenosyl-L-methionine  (intracellular)
   Genes: MetaCyc_GH6O_3316_MONOMER

519. MNXR57388_i, EC 2.1.1.173
   H(+) + N2-methylguanine2445 in 23S rRNA + S-adenosyl-L-homocysteine ⇌ guanine2445 in 23S rRNA + S-adenosyl-L-methionine  (intracellular)
   Genes: MetaCyc_GH6O_3290_MONOMER

520. R02961, EC 2.1.1.72
   H(+) + DNA-6-Methyl-Amino-Purines + S-adenosyl-L-homocysteine ⇌ DNA-Adenines + S-adenosyl-L-methionine  (intracellular)
   Genes: MetaCyc_GH6O_4934_MONOMER

521. MNXR1632_i, EC 2.1.1.64
   H(+) + S-adenosyl-L-homocysteine + ubiquinol-8 ⇌ S-adenosyl-L-methionine + 3-demethylubiquinol-8  (intracellular)
   Genes: MetaCyc_GH6O_5291_MONOMER

522. MNXR61481_i, EC 2.1.1.113
   H(+) + S-adenosyl-L-homocysteine + a DNA-N4-methylcytosine ⇌ DNA-Cytosines + S-adenosyl-L-methionine  (intracellular)
   Genes: MetaCyc_GH6O_4934_MONOMER

523. MNXR57541_i, EC 2.1.1.221
   H(+) + S-adenosyl-L-homocysteine + N1-methylguanine9 in tRNA ⇌ guanine9 in tRNA + S-adenosyl-L-methionine  (intracellular)
   Genes: MetaCyc_GH6O_19_MONOMER

524. MNXR57540_i, EC 2.1.1.228
   H(+) + S-adenosyl-L-homocysteine + N1-methylguanine37 in tRNA ⇌ guanine37 in tRNA + S-adenosyl-L-methionine  (intracellular)
   Genes: MetaCyc_GH6O_19_MONOMER

525. MNXR62487_i, EC 2.1.1.166
   H(+) + 2-O-methyluridine2552 in 23S rRNA + S-adenosyl-L-homocysteine ⇌ uridine2552 in 23S rRNA + S-adenosyl-L-methionine  (intracellular)
   Genes: MetaCyc_GH6O_749_MONOMER

526. MNXR49698_i, EC 2.1.1.-
   S-adenosyl-L-homocysteine + a methylated methyl acceptor ⇌ S-adenosyl-L-methionine + a demethylated methyl acceptor  (intracellular)

527. MNXR57392_i, EC 2.1.1.178
   H(+) + 5-methylcytosine1407 in 16S rRNA + S-adenosyl-L-homocysteine ⇌ cytosine1407 in 16S rRNA + S-adenosyl-L-methionine  (intracellular)
   Genes: MetaCyc_GH6O_4813_MONOMER

528. MNXR62420_i, EC 2.1.1.199
   H(+) + N4-methylcytidine1402 in 16S rRNA + S-adenosyl-L-homocysteine ⇌ S-adenosyl-L-methionine + cytidine1402 in 16S rRNA  (intracellular)
   Genes: MetaCyc_GH6O_2220_MONOMER

529. MNXR21608_i, EC 2.1.1.182
   N6-dimethyladenine1518/N6-dimethyladenine1519in 16S rRNA + 4 S-adenosyl-L-homocysteine ⇌ adenine1518/adenine1519 in 16S rRNA + 4 S-adenosyl-L-methionine  (intracellular)
   Genes: MetaCyc_GH6O_2182_MONOMER

530. MNXR57386_i, EC 2.1.1.171
   H(+) + N2-methylguanine966 in 16S rRNA + S-adenosyl-L-homocysteine ⇌ guanine966 in 16S rRNA + S-adenosyl-L-methionine  (intracellular)
   Genes: MetaCyc_GH6O_994_MONOMER

531. MNXR24845_i, EC 2.1.1.33
   S-adenosyl-L-homocysteine + N7-methylguanine46 in tRNA ⇌ guanine46 in tRNA + S-adenosyl-L-methionine  (intracellular)
   Genes: MetaCyc_GH6O_557_MONOMER

532. MNXR62389_i, EC 2.1.1.197
   S-adenosyl-L-homocysteine + malonyl-CoA methyl ester ⇌ S-adenosyl-L-methionine + malonyl-CoA  (intracellular)

533. MNXR63875_i, EC 6.4.1.2
   a biotinylated [BCCP dimer] + malonyl-CoA ⇌ a carboxylated-biotinylated [BCCP dimer] + acetyl-CoA(4-)  (intracellular)
   Genes: MetaCyc_GH6O_5379_MONOMER

534. MNXR20175_i, EC 6.3.4.14
   H(+) + a carboxylated-biotinylated [BCCP dimer] + ADP + phosphate ⇌ ATP + bicarbonate + a biotinylated [BCCP dimer]  (intracellular)
   Genes: MetaCyc_GH6O_37_MONOMER or MetaCyc_GH6O_830_MONOMER

535. MNXR61852_i, EC 6.4.1.2
   H(+) + ADP + phosphate + malonyl-CoA ⇌ acetyl-CoA(4-) + ATP + bicarbonate  (intracellular)
   Genes: MetaCyc_GH6O_829_MONOMER or MetaCyc_GH6O_830_MONOMER or MetaCyc_GH6O_2348_MONOMER or MetaCyc_GH6O_5379_MONOMER

536. MNXR6776_i, EC 4.1.1.31
   oxaloacetate + phosphate ⇌ bicarbonate + phosphoenolpyruvate  (intracellular)
   Genes: MetaCyc_GH6O_1483_MONOMER

537. MNXR22361_i, EC 6.4.1.-
   H(+) + 3-oxo-24-(isopropanoyl)-cholest-4,24-dien-26-oyl-CoA + ADP + phosphate ⇌ 3-oxo-24-ethyl-cholest-4,24-dien-26-oyl-CoA + ATP + bicarbonate  (intracellular)

538. R07641, EC 6.3.4.16, 6.3.5.5
   2 H(+) + carbamoyl phosphate(2-) + 2 ADP + phosphate ⇌ NH4(+) + 2 ATP + bicarbonate  (intracellular)
   Genes: MetaCyc_GH6O_2174_MONOMER or MetaCyc_GH6O_2175_MONOMER

539. MNXR61460_i, EC 1.2.1.27
   H(+) + NADH(2-) + bicarbonate + propanoyl-CoA ⇌ CoA + H2O + 2-methyl-3-oxopropanoate + NAD(+)  (intracellular)
   Genes: MetaCyc_GH6O_1863_MONOMER or MetaCyc_GH6O_1907_MONOMER

540. MNXR22917_i, EC 1.8.1.4
   H(+) + NADH(2-) + a [2-oxoglutarate dehydrogenase E2 protein] N6-lipoyl-L-lysine ⇌ a [2-oxoglutarate dehydrogenase E2 protein] N6-dihydrolipoyl-L-lysine + NAD(+)  (intracellular)
   Genes: MetaCyc_GH6O_2254_MONOMER or MetaCyc_GH6O_2975_MONOMER or MetaCyc_GH6O_4155_MONOMER

541. MNXR24110_i, EC 1.8.1.4
   H(+) + NADH(2-) + a [pyruvate dehydrogenase E2 protein] N6-lipoyl-L-lysine ⇌ a [pyruvate dehydrogenase E2 protein] N6-dihydrolipoyl-L-lysine + NAD(+)  (intracellular)
   Genes: MetaCyc_GH6O_2252_MONOMER or MetaCyc_GH6O_2254_MONOMER or MetaCyc_GH6O_3217_MONOMER or MetaCyc_GH6O_4155_MONOMER

542. MNXR24111_i, EC 2.3.1.12
   CoA + a [pyruvate dehydrogenase E2 protein] N6-S-acetyldihydrolipoyl-L-lysine ⇌ a [pyruvate dehydrogenase E2 protein] N6-dihydrolipoyl-L-lysine + acetyl-CoA(4-)  (intracellular)
   Genes: MetaCyc_GH6O_2252_MONOMER or MetaCyc_GH6O_3217_MONOMER or MetaCyc_GH6O_4156_MONOMER

543. MNXR1597_i, EC 2.3.1.57, 2.6.1.29
   H(+) + CoA + N(1)-acetylsperminium(3+) ⇌ acetyl-CoA(4-) + spermine(4+)  (intracellular)
   Genes: MetaCyc_GH6O_4369_MONOMER

544. MNXR20296_i, EC 2.3.1.57
   H(+) + CoA + Aliphatic-N-Acetyl-Diamines ⇌ an aliphatic α,ω-diamine + acetyl-CoA(4-)  (intracellular)
   Genes: MetaCyc_GH6O_4369_MONOMER

545. MNXR4886_i, EC 2.3.1.57
   H(+) + CoA + N(1)-acetylspermidine ⇌ spermidine(3+) + acetyl-CoA(4-)  (intracellular)

546. MNXR63950_i, EC 2.3.1.16, 2.3.1.n11
   CoA + 3-oxo-5,6-dehydrosuberyl-CoA ⇌ acetyl-CoA(4-) + 2,3-dehydroadipyl-CoA  (intracellular)
   Genes: MetaCyc_GH6O_3957_MONOMER

547. MNXR63951_i, EC 4.2.1.17
   H2O + 2,3-dehydroadipyl-CoA ⇌ 3-hydroxyadipyl-CoA  (intracellular)
   Genes: MetaCyc_GH6O_3947_MONOMER or MetaCyc_GH6O_3954_MONOMER

548. Acyl-CoA:beta-D-galactoside 6-acetyltransferase, EC 2.3.1.18
   CoA + 6-O-acetyl-beta-D-galactoside ⇌ acetyl-CoA(4-) + a beta-D-galactoside  (intracellular)
   Genes: MetaCyc_GH6O_1422_MONOMER

549. MNXR61701_i, EC 3.2.1.23
   H2O + a beta-D-galactoside ⇌ beta-D-galactose + a non galactosylated galactose acceptor  (intracellular)
   Genes: MetaCyc_GH6O_2634_MONOMER or MetaCyc_GH6O_4345_MONOMER

550. MNXR22116_i, EC 3.2.1.23
   H2O + XXLG xyloglucan oligosaccharide ⇌ beta-D-galactose + XXXG xyloglucan oligosaccharide  (intracellular)
   Genes: MetaCyc_GH6O_2634_MONOMER

551. MNXR22117_i, EC 3.2.1.23
   H2O + XLXG xyloglucan oligosaccharide ⇌ beta-D-galactose + XXXG xyloglucan oligosaccharide  (intracellular)
   Genes: MetaCyc_GH6O_2634_MONOMER

552. MNXR22118_i, EC 3.2.1.23
   2 H2O + XLLG xyloglucan oligosaccharide ⇌ 2 beta-D-galactose + XXXG xyloglucan oligosaccharide  (intracellular)
   Genes: MetaCyc_GH6O_2634_MONOMER

553. MNXR61892_i, EC 3.2.1.108, 3.2.1.23
   H2O + alpha-lactose ⇌ beta-D-glucose + beta-D-galactose  (intracellular)
   Genes: MetaCyc_GH6O_2634_MONOMER or MetaCyc_GH6O_4345_MONOMER

554. MNXR24841_i, EC 3.2.1.93
   H2O + alpha,alpha-trehalose 6-phosphate(2-) ⇌ beta-D-glucose + beta-D-glucose 6-phosphate(2-)  (intracellular)
   Genes: MetaCyc_GH6O_1886_MONOMER

555. 3-Ketolactose galactohydrolase, EC 3.2.1.23
   H2O + 3'-ketolactose ⇌ beta-D-glucose + 3-keto-beta-D-galactose  (intracellular)
   Genes: MetaCyc_GH6O_2634_MONOMER